Nucleotides in Fusobacterium ulcerans ATCC 49185
Subsystem of EMBL GEMs Fusobacterium ulcerans ATCC 49185, a genome-scale metabolic model of Fusobacterium ulcerans ATCC 49185. It holds 3 reactions and 1 gene.
The model file names no subsystems; reactions are grouped by the subsystem or pathway that their identifiers have in BiGG, VMH, KEGG or MetaCyc, so a group may be only a fragment of its pathway.

reaction | equation | compartment | EC | gene rule | PMID
Adenylate kinase (d form) | DAMP + DATP ⇌ 2 DADP | cytosol | - | C4N20_RS06785 [WP_005982439_1] | -
Adenylate kinase | CMP + CTP ⇌ 2 CDP | cytosol | - | C4N20_RS06785 [WP_005982439_1] | -
Adenylate kinase | CTP + DCMP ⇌ CDP + DCDP | cytosol | - | C4N20_RS06785 [WP_005982439_1] | -